One subsystem of AGORA2 Streptococcus sanguinis SK1, a genome-scale metabolic model of Streptococcus sanguinis SK1, version 2.01: 3 reactions and 4 genes.

1. 7alpha,12alpha-dihydroxy-3-oxochol-4-enoate hydro-lyase
   7alpha,12alpha-Dihydroxy-3-oxochol-4-enoate ⇌ H2O + 12alpha-Hydroxy-3-oxochola-4,6-dienoate  (cytosol)
   Genes: WP_061852155.1

2. Glycodeoxycholate hydrolysis by bile salt hydrolase (EC 3.5.1.24)
   Glycodeoxycholic Acid + H2O → deoxycholic acid + Glycine + H+  (extracellular space)
   Genes: DQM63_RS05355 or DQM63_RS07395 or A0W71_RS01785

3. Taurodeoxycholate hydrolysis by bile salt hydrolase (EC 3.5.1.24)
   H2O + Taurodeoxycholic acid → deoxycholic acid + Taurine  (extracellular space)
   Genes: DQM63_RS05355 or DQM63_RS07395 or A0W71_RS01785

Genes: WP_061852155.1, DQM63_RS05355, DQM63_RS07395, A0W71_RS01785

Subsystem: Bile acid metabolism